Triacylglycerol Degradation TG(20:1(13Z)/22:1(13Z)/22:0) (SMP0013905, PW014769)

Organism: Arabidopsis thaliana
Category: Metabolic

Summary
In higher plants, the primary seed storage reserve is triacylglycerol rather than carbohydrates. Thus, triacylglycerol degradation is an important pathway from which plants obtain energy for growth. First, triacylglycerol lipase, an enzyme localized to the oil body (storage vacuole) membrane, catalyzes the conversion of a triglyceride into a 1,2-diglyceride. Second, the predicted enzyme diglyceride lipase (coloured orange in the image) is theorized to catalyze the conversion of a 1,2-diglyceride iinto a 2-acylglycerol. Third, a 2-acylglycerol is spontaneously converted into a 1-monoglyceride. Fourth, acylhydrolase catalyzes the conversion of a 1-monoglyceride into glycerol. Fifth, glycerol kinase catalyzes the conversion of glycerol into glycerol 3-phosphate. Sixth, glycerol-3-phosphate dehydrogenase (coloured dark green in the image), localized to the mitochondrial inner membrane, catalyzes the conversion of glycerol 3-phosphate into glycerone phosphate.

Proteins
glycerol kinase (NHO1, Q9M8L4); acylhydrolase (DSEL, O49523); glycerol 3-phosphate transporter (?, Z0Z000); glycerol-3-phosphate dehydrogenase (SDP6, Q9SS48); diglyceride lipase (?, Z0Z000); triacylglycerol lipase (SDP1, Q9LZA6)

Metabolites
Adenosine diphosphate; Adenosine triphosphate; Behenic acid; DG(20:1(13Z)/22:1(13Z)/0:0); Erucic acid; Glycerol; Glycerol 3-phosphate; Glycerone phosphate; Hydrogen Ion; MG(0:0/22:1(13Z)/0:0); MG(22:1(13Z)/0:0/0:0); Paullinic acid; TG(20:1(13Z)/22:1(13Z)/22:0); Water; an electron-transfer quinone; electron-transfer quinol

Reactions and transport
1. Water + TG(20:1(13Z)/22:1(13Z)/22:0) => DG(20:1(13Z)/22:1(13Z)/0:0) + Hydrogen Ion + Behenic acid; catalyst: triacylglycerol lipase (SDP1); EC 3.1.1.3
2. Water + DG(20:1(13Z)/22:1(13Z)/0:0) => MG(0:0/22:1(13Z)/0:0) + Hydrogen Ion + Paullinic acid; catalyst: diglyceride lipase (?); EC 3.1.1.34/3.1.1.79
3. MG(0:0/22:1(13Z)/0:0) => MG(22:1(13Z)/0:0/0:0); spontaneous
4. Water + MG(22:1(13Z)/0:0/0:0) => Glycerol + Hydrogen Ion + Erucic acid; catalyst: acylhydrolase (DSEL); EC 3.1.1.23
5. Glycerol + Adenosine triphosphate <=> Adenosine diphosphate + Hydrogen Ion + Glycerol 3-phosphate; catalyst: glycerol kinase (NHO1); EC 2.7.1.30
6. Transport: Glycerol 3-phosphate [Cytosol] => Glycerol 3-phosphate [Mitochondrial Inner Membrane]; transporter: glycerol 3-phosphate transporter (?)
7. Glycerol 3-phosphate + an electron-transfer quinone => Glycerone phosphate + electron-transfer quinol; catalyst: glycerol-3-phosphate dehydrogenase (SDP6); EC 1.1.5.3

Linked pathways
diacylglycerol and triacylglycerol biosynthesis via TG(20:1(13Z)/22:1(13Z)/22:0)

References
PMID 22303259, PMID 21477884, PMID 14756771, PMID 12586344